SRR9222417.asm1 (Gibbons-Lab/2021_microbiome_course_data): Alanine and Aspartate Metabolism
Organism: an organism or community that the file does not name
8 reactions and 15 genes.
The model file names no subsystems; reactions are grouped by the subsystem or pathway that their identifiers have in BiGG, VMH, KEGG or MetaCyc, so a group may be only a fragment of its pathway.

1. Alanine racemase, EC 5.1.1.1
   L-Alanine <-> D-Alanine  (cytosol)
   Genes: k141_3_17 or k141_92_29

2. D-Amino acid dehydrogenase, EC 1.4.99.1
   D-Alanine + Flavin adenine dinucleotide oxidized + H2O -> Flavin adenine dinucleotide reduced + Ammonium + Pyruvate  (cytosol)
   Genes: k141_75_29

3. L-alanine transaminase, EC 2.6.1.2
   2-Oxoglutarate + L-Alanine <-> L-Glutamate + Pyruvate  (cytosol)
   Genes: k141_30_32 or k141_89_21

4. Aspartate transaminase, EC 2.6.1.1
   2-Oxoglutarate + L-Aspartate <-> L-Glutamate + Oxaloacetate  (cytosol)
   Genes: k141_0_140 or k141_30_32 or k141_46_85 or k141_78_86 or k141_89_21

5. L-asparaginase, EC 3.5.1.1, 3.5.1.38, 3.5.5.4
   L-Asparagine + H2O -> L-Aspartate + Ammonium  (periplasm)
   Genes: k141_78_99

6. L-asparaginase, EC 3.5.1.1, 3.5.1.38, 3.5.5.4
   L-Asparagine + H2O -> L-Aspartate + Ammonium  (cytosol)
   Genes: k141_16_76 or k141_16_84 or k141_35_140 or k141_78_99

7. Asparagine synthase (glutamine-hydrolysing), EC 6.3.5.4
   L-Aspartate + ATP + L-Glutamine + H2O -> AMP + L-Asparagine + L-Glutamate + H+ + Diphosphate  (cytosol)
   Genes: k141_12_4 or k141_16_79 or k141_16_84

8. Asparagine synthetase, EC 6.3.1.1, 6.3.5.4
   L-Aspartate + ATP + Ammonium -> AMP + L-Asparagine + H+ + Diphosphate  (cytosol)
   Genes: k141_16_84 or k141_78_99 or k141_90_100